Cardiolipin Biosynthesis CL(18:2(9Z,12Z)/22:6(4Z,7Z,10Z,13Z,16Z,19Z)/22:5(4Z,7Z,10Z,13Z,16Z)/22:6(4Z,7Z,10Z,13Z,16Z,19Z)) (SMP0079744, PW080760)

Organism: Bos taurus
Category: Metabolic
Propagated by homology from PW030423

Summary
Cardiolipin (CL) is an important component of the inner mitochondrial membrane where it constitutes about 20% of the total lipid composition. It is essential for the optimal function of numerous enzymes that are involved in mitochondrial energy metabolism. (Wikipedia) Cardiolipin biosynthesis occurs mainly in the mitochondria, but there also exists an alternative synthesis route for CDP-diacylglycerol that takes place in the endoplasmic reticulum. This second route may supplement this pathway. All membrane-localized enzymes are coloured dark green in the image. First, dihydroxyacetone phosphate (or glycerone phosphate) from glycolysis is used by the cytosolic enzyme glycerol-3-phosphate dehydrogenase [NAD(+)] to synthesize sn-glycerol 3-phosphate. Second, the mitochondrial outer membrane enzyme glycerol-3-phosphate acyltransferase esterifies an acyl-group to the sn-1 position of sn-glycerol 3-phosphate to form 1-acyl-sn-glycerol 3-phosphate (lysophosphatidic acid or LPA). Third, the enzyme 1-acyl-sn-glycerol-3-phosphate acyltransferase converts LPA into phosphatidic acid (PA or 1,2-diacyl-sn-glycerol 3-phosphate) by esterifying an acyl-group to the sn-2 position of the glycerol backbone. PA is then transferred to the inner mitochondrial membrane to continue cardiolipin synthesis. Fourth, magnesium-dependent phosphatidate cytidylyltransferase catalyzes the conversion of PA into CDP-diacylglycerol. Fifth, CDP-diacylglycerol--glycerol-3-phosphate 3-phosphatidyltransferase synthesizes phosphatidylglycerophosphate (PGP). Sixth, phosphatidylglycerophosphatase and protein-tyrosine phosphatase dephosphorylates PGP to form phosphatidylglycerol (PG). Last, cardiolipin synthase catalyzes the synthesis of cardiolipin by transferring a phosphatidyl group from a second CDP-diacylglycerol to PG. It requires a divalent metal cation cofactor.

Proteins
Glycerol-3-phosphate dehydrogenase [NAD(+)], cytoplasmic (GPD1, Q5EA88); Phosphatidate cytidylyltransferase 2 (CDS2, A0JNC1); Dihydroxyacetone phosphate acyltransferase (GNPAT, A4IF87); CDP-diacylglycerol--glycerol-3-phosphate 3-phosphatidyltransferase, mitochondrial (PGS1, Q2KJ28); CRLS1 protein (CRLS1, A5PJS7); Protein tyrosine phosphatase, mitochondrial 1 (PTPMT1, Q2NKZ7); 1-acyl-sn-glycerol-3-phosphate acyltransferase delta (AGPAT4, Q5E9R2)

Metabolites
CDP-DG(18:2(9Z,12Z)/22:6(4Z,7Z,10Z,13Z,16Z,19Z)); CDP-DG(22:5(4Z,7Z,10Z,13Z,16Z)/22:6(4Z,7Z,10Z,13Z,16Z,19Z)); CL(18:2(9Z,12Z)/22:6(4Z,7Z,10Z,13Z,16Z,19Z)/22:5(4Z,7Z,10Z,13Z,16Z)/22:6(4Z,7Z,10Z,13Z,16Z,19Z)); Coenzyme A; Cytidine monophosphate; Cytidine triphosphate; Dihydroxyacetone phosphate; Docosahexaenoyl-CoA; Glycerol 3-phosphate; Hydrogen Ion; LPA(18:2(9Z,12Z)/0:0); Linoleoyl-CoA; NAD; NADH; PA(18:2(9Z,12Z)/22:6(4Z,7Z,10Z,13Z,16Z,19Z)); PG(18:2(9Z,12Z)/22:6(4Z,7Z,10Z,13Z,16Z,19Z)); PGP(18:2(9Z,12Z)/22:6(4Z,7Z,10Z,13Z,16Z,19Z)); Phosphate; Pyrophosphate; Water

Reactions
1. NADH + Dihydroxyacetone phosphate + Hydrogen Ion => NAD + Glycerol 3-phosphate; catalyst: Glycerol-3-phosphate dehydrogenase [NAD(+)], cytoplasmic (GPD1)
2. Linoleoyl-CoA + Glycerol 3-phosphate => Coenzyme A + LPA(18:2(9Z,12Z)/0:0); catalyst: Dihydroxyacetone phosphate acyltransferase (GNPAT)
3. Docosahexaenoyl-CoA + LPA(18:2(9Z,12Z)/0:0) => Coenzyme A + PA(18:2(9Z,12Z)/22:6(4Z,7Z,10Z,13Z,16Z,19Z)); catalyst: 1-acyl-sn-glycerol-3-phosphate acyltransferase delta (AGPAT4)
4. Transport: PA(18:2(9Z,12Z)/22:6(4Z,7Z,10Z,13Z,16Z,19Z)) [Mitochondrial Outer Membrane] => PA(18:2(9Z,12Z)/22:6(4Z,7Z,10Z,13Z,16Z,19Z)) [Mitochondrial Inner Membrane]
5. Cytidine triphosphate + PA(18:2(9Z,12Z)/22:6(4Z,7Z,10Z,13Z,16Z,19Z)) => CDP-DG(18:2(9Z,12Z)/22:6(4Z,7Z,10Z,13Z,16Z,19Z)) + Pyrophosphate; catalyst: Phosphatidate cytidylyltransferase 2 (CDS2); EC 2.7.7.41
6. CDP-DG(18:2(9Z,12Z)/22:6(4Z,7Z,10Z,13Z,16Z,19Z)) + Glycerol 3-phosphate => Cytidine monophosphate + PGP(18:2(9Z,12Z)/22:6(4Z,7Z,10Z,13Z,16Z,19Z)); catalyst: CDP-diacylglycerol--glycerol-3-phosphate 3-phosphatidyltransferase, mitochondrial (PGS1); EC 2.7.8.5
7. Water + PGP(18:2(9Z,12Z)/22:6(4Z,7Z,10Z,13Z,16Z,19Z)) => PG(18:2(9Z,12Z)/22:6(4Z,7Z,10Z,13Z,16Z,19Z)) + Phosphate; catalyst: Protein tyrosine phosphatase, mitochondrial 1 (PTPMT1)
8. PG(18:2(9Z,12Z)/22:6(4Z,7Z,10Z,13Z,16Z,19Z)) + CDP-DG(22:5(4Z,7Z,10Z,13Z,16Z)/22:6(4Z,7Z,10Z,13Z,16Z,19Z)) => Cytidine monophosphate + CL(18:2(9Z,12Z)/22:6(4Z,7Z,10Z,13Z,16Z,19Z)/22:5(4Z,7Z,10Z,13Z,16Z)/22:6(4Z,7Z,10Z,13Z,16Z,19Z)); catalyst: CRLS1 protein (CRLS1)

Linked pathways
Glycolysis via Dihydroxyacetone phosphate

References
PMID 22409430